blankName (saracardoso/Metabolic_Models): Transport reactions (part 8 of 21)
Organism: Homo sapiens
4034 reactions and 586 genes.

1179. MAR05776
   leucine [cytosol] + Na+ [extracellular] + valine [extracellular] => leucine [extracellular] + Na+ [cytosol] + valine [cytosol]
   Genes: SLC7A6
   Evidence: PMID 14770309, 14770310

1180. MAR05734
   leucine [extracellular] + Na+ [extracellular] + threonine [cytosol] => leucine [cytosol] + Na+ [cytosol] + threonine [extracellular]
   Genes: SLC7A6
   Evidence: PMID 14770309, 14770310

1181. MAR05791
   leucine [cytosol] + Na+ [extracellular] + threonine [extracellular] => leucine [extracellular] + Na+ [cytosol] + threonine [cytosol]
   Genes: SLC7A6
   Evidence: PMID 14770309, 14770310

1182. MAR05874
   leucine [extracellular] + Na+ [extracellular] + ornithine [cytosol] => leucine [cytosol] + Na+ [cytosol] + ornithine [extracellular]
   Genes: SLC7A6
   Evidence: PMID 14770309, 14770310

1183. MAR05916
   leucine [cytosol] + lysine [extracellular] => leucine [extracellular] + lysine [cytosol]
   Genes: SLC7A9 and SLC7A6 and SLC3A1
   Evidence: PMID 14770309, 14770310

1184. MAR09595
   chloride [extracellular] + leucine [extracellular] + 2 Na+ [extracellular] => chloride [cytosol] + leucine [cytosol] + 2 Na+ [cytosol]
   Genes: SLC6A9 or SLC6A14 Closed in the default model.

1185. MAR05948
   leucine [cytosol] + ornithine [extracellular] => leucine [extracellular] + ornithine [cytosol]
   Genes: SLC7A9 and SLC7A6 and SLC3A1
   Evidence: PMID 14770309, 14770310

1186. Transport of L-Kynurenine (MAR09403), EC 5.1.3.1
   leucine [cytosol] + kynurenine [extracellular] <=> kynurenine [cytosol] + leucine [extracellular]
   Genes: SLC43A1

1187. Transport of L-Kynurenine (MAR09402)
   phenylalanine [cytosol] + kynurenine [extracellular] <=> kynurenine [cytosol] + phenylalanine [extracellular]
   Genes: SLC7A8

1188. MAR05319
   Na+ [extracellular] + phenylalanine [extracellular] => Na+ [cytosol] + phenylalanine [cytosol]
   Genes: SLC7A2 or SLC38A1 or SLC38A2 or SLC38A4 or SLC7A1 or SLC7A3 or SLC6A19 or SLC6A14 Closed in the default model.

1189. MAR05082
   phenylalanine [cytosol] => phenylalanine [extracellular]
   Genes: (SLC7A8 and SLC3A2) or SLC7A2 or SLC7A5 or SLC16A10 or SLC36A1 or SLC7A1 or SLC43A1 or SLC7A7 or SLC7A3 or SLC43A2
   Evidence: PMID 12930836, 16288981, 911815, 10049700, 10574970, 11389679, 11557028, 11564694, 12824232, 14574404 Closed in the default model.

1190. MAR05502
   phenylalanine [cytosol] + serine [extracellular] <=> phenylalanine [extracellular] + serine [cytosol]
   Genes: SLC7A5
   Evidence: PMID 14770309, 14770310

1191. MAR05523
   phenylalanine [cytosol] + tryptophan [extracellular] <=> phenylalanine [extracellular] + tryptophan [cytosol]
   Genes: SLC7A5
   Evidence: PMID 14770309, 14770310

1192. MAR05680
   Na+ [extracellular] + phenylalanine [extracellular] + serine [cytosol] => Na+ [cytosol] + phenylalanine [cytosol] + serine [extracellular]
   Genes: SLC7A6
   Evidence: PMID 14770309, 14770310

1193. MAR05533
   phenylalanine [cytosol] + tyrosine [extracellular] => phenylalanine [extracellular] + tyrosine [cytosol]
   Genes: SLC7A5 or ABCA1
   Evidence: PMID 14770309, 14770310 Closed in the default model.

1194. MAR05682
   Na+ [extracellular] + phenylalanine [extracellular] + tryptophan [cytosol] => Na+ [cytosol] + phenylalanine [cytosol] + tryptophan [extracellular]
   Genes: SLC7A6
   Evidence: PMID 14770309, 14770310

1195. MAR05536
   phenylalanine [cytosol] + proline [extracellular] => phenylalanine [extracellular] + proline [cytosol]
   Genes: SLC7A5 or ABCA1
   Evidence: PMID 14770309, 14770310 Closed in the default model.

1196. MAR05683
   Na+ [extracellular] + phenylalanine [extracellular] + tyrosine [cytosol] => Na+ [cytosol] + phenylalanine [cytosol] + tyrosine [extracellular]
   Genes: SLC7A6
   Evidence: PMID 14770309, 14770310

1197. MAR05538
   phenylalanine [cytosol] + valine [extracellular] => phenylalanine [extracellular] + valine [cytosol]
   Genes: SLC7A5 or ABCA1
   Evidence: PMID 14770309, 14770310 Closed in the default model.

1198. MAR05686
   Na+ [extracellular] + phenylalanine [extracellular] + proline [cytosol] => Na+ [cytosol] + phenylalanine [cytosol] + proline [extracellular]
   Genes: SLC7A6
   Evidence: PMID 14770309, 14770310

1199. MAR05539
   phenylalanine [cytosol] + threonine [extracellular] => phenylalanine [extracellular] + threonine [cytosol]
   Genes: SLC7A5 or ABCA1
   Evidence: PMID 14770309, 14770310 Closed in the default model.

1200. MAR05688
   Na+ [extracellular] + phenylalanine [extracellular] + valine [cytosol] => Na+ [cytosol] + phenylalanine [cytosol] + valine [extracellular]
   Genes: SLC7A6
   Evidence: PMID 14770309, 14770310

1201. MAR05637
   Na+ [extracellular] + phenylalanine [cytosol] + serine [extracellular] => Na+ [cytosol] + phenylalanine [extracellular] + serine [cytosol]
   Genes: SLC7A6 or SLC7A5
   Evidence: PMID 14770309, 14770310

1202. MAR05689
   Na+ [extracellular] + phenylalanine [extracellular] + threonine [cytosol] => Na+ [cytosol] + phenylalanine [cytosol] + threonine [extracellular]
   Genes: SLC7A6
   Evidence: PMID 14770309, 14770310

1203. MAR05667
   Na+ [extracellular] + phenylalanine [cytosol] + tryptophan [extracellular] => Na+ [cytosol] + phenylalanine [extracellular] + tryptophan [cytosol]
   Genes: SLC7A6 or SLC7A5
   Evidence: PMID 14770309, 14770310

1204. Transport of L-Phenylalanine by Atb0 Transporter (MAR07179)
   chloride [extracellular] + 2 Na+ [extracellular] + phenylalanine [extracellular] => chloride [cytosol] + 2 Na+ [cytosol] + phenylalanine [cytosol]
   Genes: SLC6A14
   Evidence: PMID 18195088 Closed in the default model.

1205. MAR05698
   Na+ [extracellular] + phenylalanine [cytosol] + tyrosine [extracellular] => Na+ [cytosol] + phenylalanine [extracellular] + tyrosine [cytosol]
   Genes: SLC7A6
   Evidence: PMID 14770309, 14770310

1206. Transport of Phenylalanine by Y+Lat1 Or Y+Lat2 with Symport of H (MAR07189)
   arginine [cytosol] + H+ [extracellular] + phenylalanine [extracellular] => arginine [extracellular] + H+ [cytosol] + phenylalanine [cytosol]
   Genes: (SLC7A6 and SLC3A2) or (SLC7A7 and SLC3A2)
   Evidence: PMID 11546643, 18195088

1207. MAR05743
   Na+ [extracellular] + phenylalanine [cytosol] + proline [extracellular] => Na+ [cytosol] + phenylalanine [extracellular] + proline [cytosol]
   Genes: SLC7A6
   Evidence: PMID 14770309, 14770310

1208. Phenylalanine Transport by B0At3 (MAR09898)
   chloride [extracellular] + Na+ [extracellular] + phenylalanine [extracellular] => chloride [cytosol] + Na+ [cytosol] + phenylalanine [cytosol]
   Genes: CLTRN and SLC6A18 Closed in the default model.

1209. MAR05773
   Na+ [extracellular] + phenylalanine [cytosol] + valine [extracellular] => Na+ [cytosol] + phenylalanine [extracellular] + valine [cytosol]
   Genes: SLC7A6
   Evidence: PMID 14770309, 14770310

1210. MAR05089
   valine [cytosol] => valine [extracellular]
   Genes: (SLC7A8 and SLC3A2) or SLC7A2 or SLC7A5 or SLC36A1 or SLC7A1 or SLC43A1 or SLC7A7 or SLC7A3 or SLC43A2
   Evidence: PMID 12930836, 16288981, 911815, 10049700, 10574970, 11389679, 11557028, 11564694, 12824232, 14574404 Closed in the default model.

1211. MAR05314
   Na+ [extracellular] + valine [extracellular] => Na+ [cytosol] + valine [cytosol]
   Genes: SLC6A15 or SLC6A19 or SLC6A14
   Evidence: PMID 12930836, 17322374 Closed in the default model.

1212. MAR05508
   serine [cytosol] + valine [extracellular] <=> serine [extracellular] + valine [cytosol]
   Genes: SLC7A5
   Evidence: PMID 14770309, 14770310

1213. MAR05079
   serine [extracellular] => serine [cytosol]
   Genes: (SLC7A8 and SLC3A2) or SLC7A2 or SLC7A5 or SLC36A1 or SLC7A10 or SLC7A1 or SLC43A1 or SLC7A7 or SLC7A3 or SLC43A2
   Evidence: PMID 12930836, 16288981, 911815, 10049700, 10574970, 11389679, 11557028, 11564694, 12824232, 14574404 Closed in the default model.

1214. MAR05501
   serine [cytosol] + tryptophan [extracellular] <=> serine [extracellular] + tryptophan [cytosol]
   Genes: SLC7A5
   Evidence: PMID 14770309, 14770310

1215. MAR05503
   serine [cytosol] + tyrosine [extracellular] <=> serine [extracellular] + tyrosine [cytosol]
   Genes: SLC7A5
   Evidence: PMID 14770309, 14770310

1216. MAR05506
   proline [cytosol] + serine [extracellular] <=> proline [extracellular] + serine [cytosol]
   Genes: SLC7A5
   Evidence: PMID 14770309, 14770310

1217. MAR05322
   Na+ [extracellular] + proline [extracellular] => Na+ [cytosol] + proline [cytosol]
   Genes: SLC6A7 or SLC6A15 or SLC38A1 or SLC38A2 or SLC38A4 or SLC6A20
   Evidence: PMID 12845534, 10823827, 11452978, 15632147 Closed in the default model.

1218. MAR05087
   proline [cytosol] => proline [extracellular]
   Genes: SLC7A2 or SLC7A8 or SLC7A5 or SLC36A1 or SLC7A1 or SLC43A1 or SLC7A7 or SLC7A3 or SLC43A2
   Evidence: PMID 12930836, 16288981, 911815, 10049700, 10574970, 11389679, 11557028, 11564694, 12824232, 14574404 Closed in the default model.

1219. MAR05544
   proline [cytosol] + tyrosine [extracellular] <=> proline [extracellular] + tyrosine [cytosol]
   Genes: SLC7A5
   Evidence: PMID 14770309, 14770310

1220. MAR05564
   proline [cytosol] + valine [extracellular] <=> proline [extracellular] + valine [cytosol]
   Genes: SLC7A5
   Evidence: PMID 14770309, 14770310

1221. MAR05565
   proline [cytosol] + threonine [extracellular] <=> proline [extracellular] + threonine [cytosol]
   Genes: SLC7A5
   Evidence: PMID 14770309, 14770310

1222. MAR05740
   Na+ [extracellular] + proline [extracellular] + serine [cytosol] => Na+ [cytosol] + proline [cytosol] + serine [extracellular]
   Genes: SLC7A6
   Evidence: PMID 14770309, 14770310

1223. MAR05527
   proline [cytosol] + tryptophan [extracellular] => proline [extracellular] + tryptophan [cytosol]
   Genes: SLC7A5 or ABCA1
   Evidence: PMID 14770309, 14770310 Closed in the default model.

1224. MAR05741
   methionine [cytosol] + Na+ [extracellular] + proline [extracellular] => methionine [extracellular] + Na+ [cytosol] + proline [cytosol]
   Genes: SLC7A6
   Evidence: PMID 14770309, 14770310

1225. MAR05656
   methionine [extracellular] + Na+ [extracellular] + proline [cytosol] => methionine [cytosol] + Na+ [cytosol] + proline [extracellular]
   Genes: SLC7A6 or SLC7A5
   Evidence: PMID 14770309, 14770310

1226. MAR05771
   methionine [cytosol] + Na+ [extracellular] + valine [extracellular] => methionine [extracellular] + Na+ [cytosol] + valine [cytosol]
   Genes: SLC7A6
   Evidence: PMID 14770309, 14770310

1227. MAR05658
   methionine [extracellular] + Na+ [extracellular] + valine [cytosol] => methionine [cytosol] + Na+ [cytosol] + valine [extracellular]
   Genes: SLC7A6 or SLC7A5
   Evidence: PMID 14770309, 14770310

1228. MAR05786
   methionine [cytosol] + Na+ [extracellular] + threonine [extracellular] => methionine [extracellular] + Na+ [cytosol] + threonine [cytosol]
   Genes: SLC7A6
   Evidence: PMID 14770309, 14770310

1229. MAR05659
   methionine [extracellular] + Na+ [extracellular] + threonine [cytosol] => methionine [cytosol] + Na+ [cytosol] + threonine [extracellular]
   Genes: SLC7A6 or SLC7A5
   Evidence: PMID 14770309, 14770310

1230. MAR05112
   methionine [cytosol] => methionine [mitochondria]
   Evidence: PMID 911815, 12930836, 16288981 Closed in the default model.

1231. MAR05091
   threonine [extracellular] => threonine [cytosol]
   Genes: (SLC7A8 and SLC3A2) or SLC7A2 or SLC7A5 or SLC36A1 or SLC7A10 or SLC7A1 or SLC43A1 or SLC7A7 or SLC7A3 or SLC43A2
   Evidence: PMID 12930836, 16288981, 911815, 10049700, 10574970, 11389679, 11557028, 11564694, 12824232, 14574404 Closed in the default model.

1232. MAR05509
   serine [cytosol] + threonine [extracellular] <=> serine [extracellular] + threonine [cytosol]
   Genes: SLC7A5
   Evidence: PMID 14770309, 14770310

1233. MAR05636
   Na+ [extracellular] + serine [extracellular] + tryptophan [cytosol] => Na+ [cytosol] + serine [cytosol] + tryptophan [extracellular]
   Genes: SLC7A6 or SLC7A5
   Evidence: PMID 14770309, 14770310

1234. MAR05665
   Na+ [extracellular] + serine [cytosol] + tryptophan [extracellular] => Na+ [cytosol] + serine [extracellular] + tryptophan [cytosol]
   Genes: SLC7A6 or SLC7A5
   Evidence: PMID 14770309, 14770310

1235. MAR05638
   Na+ [extracellular] + serine [extracellular] + tyrosine [cytosol] => Na+ [cytosol] + serine [cytosol] + tyrosine [extracellular]
   Genes: SLC7A6 or SLC7A5
   Evidence: PMID 14770309, 14770310

1236. MAR05695
   Na+ [extracellular] + serine [cytosol] + tyrosine [extracellular] => Na+ [cytosol] + serine [extracellular] + tyrosine [cytosol]
   Genes: SLC7A6
   Evidence: PMID 14770309, 14770310

1237. MAR05641
   Na+ [extracellular] + proline [cytosol] + serine [extracellular] => Na+ [cytosol] + proline [extracellular] + serine [cytosol]
   Genes: SLC7A6 or SLC7A5
   Evidence: PMID 14770309, 14770310

1238. MAR05742
   Na+ [extracellular] + proline [extracellular] + tryptophan [cytosol] => Na+ [cytosol] + proline [cytosol] + tryptophan [extracellular]
   Genes: SLC7A6
   Evidence: PMID 14770309, 14770310

1239. MAR05671
   Na+ [extracellular] + proline [cytosol] + tryptophan [extracellular] => Na+ [cytosol] + proline [extracellular] + tryptophan [cytosol]
   Genes: SLC7A6 or SLC7A5
   Evidence: PMID 14770309, 14770310

1240. MAR05744
   Na+ [extracellular] + proline [extracellular] + tyrosine [cytosol] => Na+ [cytosol] + proline [cytosol] + tyrosine [extracellular]
   Genes: SLC7A6
   Evidence: PMID 14770309, 14770310

1241. MAR05701
   Na+ [extracellular] + proline [cytosol] + tyrosine [extracellular] => Na+ [cytosol] + proline [extracellular] + tyrosine [cytosol]
   Genes: SLC7A6
   Evidence: PMID 14770309, 14770310

1242. MAR05748
   Na+ [extracellular] + proline [extracellular] + valine [cytosol] => Na+ [cytosol] + proline [cytosol] + valine [extracellular]
   Genes: SLC7A6
   Evidence: PMID 14770309, 14770310

1243. MAR05777
   Na+ [extracellular] + proline [cytosol] + valine [extracellular] => Na+ [cytosol] + proline [extracellular] + valine [cytosol]
   Genes: SLC7A6
   Evidence: PMID 14770309, 14770310

1244. MAR05749
   Na+ [extracellular] + proline [extracellular] + threonine [cytosol] => Na+ [cytosol] + proline [cytosol] + threonine [extracellular]
   Genes: SLC7A6
   Evidence: PMID 14770309, 14770310

1245. MAR05792
   Na+ [extracellular] + proline [cytosol] + threonine [extracellular] => Na+ [cytosol] + proline [extracellular] + threonine [cytosol]
   Genes: SLC7A6
   Evidence: PMID 14770309, 14770310

1246. MAR05877
   lysine [cytosol] + Na+ [extracellular] + proline [extracellular] => lysine [extracellular] + Na+ [cytosol] + proline [cytosol]
   Genes: SLC7A6
   Evidence: PMID 14770309, 14770310

1247. MAR05917
   lysine [extracellular] + proline [cytosol] => lysine [cytosol] + proline [extracellular]
   Genes: SLC7A9 and SLC7A6 and SLC3A1
   Evidence: PMID 14770309, 14770310

1248. MAR05887
   lysine [cytosol] + Na+ [extracellular] + valine [extracellular] => lysine [extracellular] + Na+ [cytosol] + valine [cytosol]
   Genes: SLC7A6
   Evidence: PMID 14770309, 14770310

1249. MAR05919
   lysine [extracellular] + valine [cytosol] => lysine [cytosol] + valine [extracellular]
   Genes: SLC7A9 and SLC7A6 and SLC3A1
   Evidence: PMID 14770309, 14770310

1250. MAR05892
   lysine [cytosol] + Na+ [extracellular] + threonine [extracellular] => lysine [extracellular] + Na+ [cytosol] + threonine [cytosol]
   Genes: SLC7A6
   Evidence: PMID 14770309, 14770310

1251. MAR05920
   lysine [extracellular] + threonine [cytosol] => lysine [cytosol] + threonine [extracellular]
   Genes: SLC7A9 and SLC7A6 and SLC3A1
   Evidence: PMID 14770309, 14770310

1252. MAR06302
   lysine [cytosol] + ornithine [mitochondria] + H+ [inner mitochondria] => H+ [mitochondria] + lysine [mitochondria] + ornithine [cytosol]
   Genes: SLC25A15 or SLC25A2
   Evidence: PMID 14598172 Closed in the default model.

1253. MAR06301
   lysine [mitochondria] + ornithine [cytosol] + H+ [inner mitochondria] => H+ [mitochondria] + lysine [cytosol] + ornithine [mitochondria]
   Genes: SLC25A15 or SLC25A2
   Evidence: PMID 14598172 Closed in the default model.

1254. MAR08016
   lysine [cytosol] => lysine [peroxisome]

1255. MAR08918
   lysine [cytosol] <=> lysine [nucleus]

1256. MAR05105
   H+ [cytosol] + ornithine [mitochondria] => H+ [mitochondria] + ornithine [cytosol]
   Genes: SLC25A15 or SLC25A2
   Evidence: PMID 14598172, 8132483

1257. MAR05864
   Na+ [extracellular] + ornithine [cytosol] + tyrosine [extracellular] => Na+ [cytosol] + ornithine [extracellular] + tyrosine [cytosol]
   Genes: SLC7A6
   Evidence: PMID 14770309, 14770310

1258. MAR05944
   ornithine [extracellular] + tryptophan [cytosol] => ornithine [cytosol] + tryptophan [extracellular]
   Genes: SLC7A9 and SLC7A6 and SLC3A1
   Evidence: PMID 14770309, 14770310

1259. MAR05879
   Na+ [extracellular] + ornithine [cytosol] + proline [extracellular] => Na+ [cytosol] + ornithine [extracellular] + proline [cytosol]
   Genes: SLC7A6
   Evidence: PMID 14770309, 14770310

1260. MAR05945
   ornithine [extracellular] + phenylalanine [cytosol] => ornithine [cytosol] + phenylalanine [extracellular]
   Genes: SLC7A9 and SLC7A6 and SLC3A1
   Evidence: PMID 14770309, 14770310

1261. MAR05889
   Na+ [extracellular] + ornithine [cytosol] + valine [extracellular] => Na+ [cytosol] + ornithine [extracellular] + valine [cytosol]
   Genes: SLC7A6
   Evidence: PMID 14770309, 14770310

1262. MAR05946
   ornithine [extracellular] + tyrosine [cytosol] => ornithine [cytosol] + tyrosine [extracellular]
   Genes: SLC7A9 and SLC7A6 and SLC3A1
   Evidence: PMID 14770309, 14770310

1263. MAR05894
   Na+ [extracellular] + ornithine [cytosol] + threonine [extracellular] => Na+ [cytosol] + ornithine [extracellular] + threonine [cytosol]
   Genes: SLC7A6
   Evidence: PMID 14770309, 14770310

1264. MAR05949
   ornithine [extracellular] + proline [cytosol] => ornithine [cytosol] + proline [extracellular]
   Genes: SLC7A9 and SLC7A6 and SLC3A1
   Evidence: PMID 14770309, 14770310

1265. MAR06373
   H+ [extracellular] + proline [extracellular] => H+ [cytosol] + proline [cytosol]
   Genes: SLC36A1 or SLC36A4 or SLC36A3 or SLC36A2
   Evidence: PMID 12748860 Closed in the default model.

1266. MAR04963
   glutamate [mitochondria] + proline [cytosol] => glutamate [cytosol] + proline [mitochondria]
   Evidence: PMID 11004451, 8898903 Closed in the default model.

1267. MAR04931
   cystine [extracellular] + glutamate [cytosol] => cystine [cytosol] + glutamate [extracellular]
   Genes: SLC7A11 and SLC3A2
   Evidence: PMID 14770309, 14770310

1268. MAR04932
   glutamate [extracellular] + H+ [extracellular] + K+ [cytosol] + 3 Na+ [extracellular] => glutamate [cytosol] + H+ [cytosol] + K+ [extracellular] + 3 Na+ [cytosol]
   Genes: SLC1A3 or SLC1A6 or SLC1A1 or SLC1A2 or SLC1A7
   Evidence: PMID 14530974 Closed in the default model.

1269. MAR05332
   ATP [cytosol] + glutamate [cytosol] + H2O [cytosol] => ADP [cytosol] + glutamate [extracellular] + H+ [cytosol] + Pi [cytosol]
   Genes: SLC17A6 or SLC17A7 or SLC17A8 Closed in the default model.

1270. MAR05330
   glutamate [extracellular] + Na+ [extracellular] => glutamate [cytosol] + Na+ [cytosol]
   Genes: SLC1A3 or SLC1A6 or SLC1A1 or SLC1A2 or SLC1A7 or SLC6A19 or SLC25A20
   Evidence: PMID 10823827 Closed in the default model.

1271. MAR03825
   aspartate [mitochondria] + glutamate [cytosol] + H+ [inner mitochondria] => aspartate [cytosol] + glutamate [mitochondria] + H+ [mitochondria]
   Genes: SLC25A13 or SLC25A12
   Evidence: PMID 14598172, 18406340

1272. MAR09737
   aspartate [cytosol] => aspartate [extracellular] Closed in the default model.

1273. MAR05328
   aspartate [extracellular] + Na+ [extracellular] => aspartate [cytosol] + Na+ [cytosol]
   Genes: SLC1A3 or SLC1A6 or SLC1A1 or SLC1A2 or SLC25A20
   Evidence: PMID 10823827 Closed in the default model.

1274. MAR03863
   3-sulfinoalanine [cytosol] + aspartate [mitochondria] <=> 3-sulfinoalanine [mitochondria] + aspartate [cytosol]
   Genes: SLC25A13 or SLC25A12

1275. MAR03864
   3-sulfinoalanine [mitochondria] + glutamate [cytosol] + H+ [inner mitochondria] => 3-sulfinoalanine [cytosol] + glutamate [mitochondria] + H+ [mitochondria]
   Genes: SLC25A13 or SLC25A12

1276. MAR05447
   aspartate [extracellular] + H+ [extracellular] + K+ [cytosol] + 3 Na+ [extracellular] => aspartate [cytosol] + H+ [cytosol] + K+ [extracellular] + 3 Na+ [cytosol]
   Genes: SLC1A3 or SLC1A6 or SLC1A1 or SLC1A2 or SLC1A7
   Evidence: PMID 14530974 Closed in the default model.

1277. Aspartate Intake by System Asct-1 Transporter (MAR07811)
   aspartate [extracellular] + Na+ [extracellular] + proline [cytosol] => aspartate [cytosol] + Na+ [cytosol] + proline [extracellular]
   Genes: SLC1A4
   Evidence: PMID 14502423, 11824937

1278. MAR08938
   2 Na+ [extracellular] + proline [extracellular] => 2 Na+ [cytosol] + proline [cytosol]
   Genes: SLC6A7 Closed in the default model.

1279. MAR05125
   proline [cytosol] + H+ [inner mitochondria] => H+ [mitochondria] + proline [mitochondria]
   Evidence: PMID 11004451 Closed in the default model.

1280. MAR05126
   proline [mitochondria] + H+ [inner mitochondria] => H+ [mitochondria] + proline [cytosol] Closed in the default model.

1281. Transport of L-Proline   via Proton Symport, Reversible, Lysosomal (MAR01650), EC 1.14.11.2
   H+ [lysosome] + proline [lysosome] <=> H+ [cytosol] + proline [cytosol]
   Genes: SLC36A1
   Evidence: PMID 11390972, 11959859

1282. Transport of L-Proline, Mitochondrial (MAR01654), EC 1.5.99.8
   proline [cytosol] => proline [mitochondria] Closed in the default model.

1283. Hydrolysis of Glycylproline (MAR07193)
   H2O + L-Prolinylglycine <=> glycine + proline  (cytosol)
   Genes: PEPD
   Evidence: PMID 15552267

1284. MAR07737
   ATP [cytosol] + 3 glycine [cytosol] + H2O [cytosol] => ADP [cytosol] + 3 glycine [extracellular] + H+ [cytosol] + Pi [cytosol]
   Genes: SLC32A1 Closed in the default model.

1285. MAR06371
   glycine [extracellular] + H+ [extracellular] => glycine [cytosol] + H+ [cytosol]
   Genes: SLC36A1 or SLC36A4 or SLC36A3 or SLC36A2
   Evidence: PMID 12748860 Closed in the default model.

1286. MAR05124
   glycine [cytosol] <=> glycine [mitochondria]
   Genes: SLC25A38
   Evidence: PMID 27476175

1287. MAR03848
   glycine [cytosol] <=> glycine [peroxisome]

1288. Transport of Glycine   via Proton Symport, Reversible, Lysosomal (MAR01386), EC 2.7.1.31
   glycine [lysosome] + H+ [lysosome] <=> glycine [cytosol] + H+ [cytosol]
   Genes: SLC36A1
   Evidence: PMID 11390972, 11959859

1289. Secretion of Glycine  via Secretory Vesicle (ATP Driven) (MAR01396)
   ATP [cytosol] + glycine [cytosol] + H2O [cytosol] => ADP [cytosol] + glycine [extracellular] + H+ [cytosol] + Pi [cytosol]
   Genes: SLC32A1
   Evidence: PMID 12750892, 15383652 Closed in the default model.

1290. MAR08734
   D-serine [cytosol] + glycine [extracellular] => D-serine [extracellular] + glycine [cytosol]
   Genes: SLC7A10 and SLC3A2 Closed in the default model.

1291. MAR09191
   D-serine [extracellular] => D-serine [cytosol]
   Genes: SLC7A10 and SLC3A2 Closed in the default model.

1292. MAR08733
   D-serine [cytosol] + glutamine [extracellular] => D-serine [extracellular] + glutamine [cytosol]
   Genes: SLC7A10 and SLC3A2 Closed in the default model.

1293. Hydrolysis of Glycylsarcosine for Uptake (MAR06915)
   H2O + Glycylsarcosine <=> glycine + sarcosine  (cytosol)
   Genes: TPP1
   Evidence: PMID 6746633, 4778946, 7171621, 3293467

1294. Hydrolysis of Prolylglycine (MAR11414)
   H2O + Glycylproline <=> glycine + proline  (cytosol)
   Genes: PEPD
   Evidence: PMID 14580160, 2317925, 18340504

1295. Glutamate Intake by System Asct-1 Transporter (MAR08972)
   glutamate [extracellular] + Na+ [extracellular] + proline [cytosol] => glutamate [cytosol] + Na+ [cytosol] + proline [extracellular]
   Genes: SLC1A4
   Evidence: PMID 14502423, 11824937

1296. MAR05122
   glutamate [cytosol] + H+ [cytosol] => glutamate [mitochondria] + H+ [mitochondria]
   Genes: SLC25A22 or SLC25A18
   Evidence: PMID 14598172, 8132483

1297. MAR08888
   glutamate [cytosol] => glutamate [endoplasmic reticulum] Closed in the default model.

1298. Orotate-Glutamate Antiport (MAR09031), EC 3.1.1.31
   glutamate [cytosol] + orotate [extracellular] => glutamate [extracellular] + orotate [cytosol]
   Genes: SLC22A7 Closed in the default model.

1299. Glutamate Transport by B0At3 (MAR09888)
   chloride [extracellular] + glutamate [extracellular] + Na+ [extracellular] => chloride [cytosol] + glutamate [cytosol] + Na+ [cytosol]
   Genes: CLTRN and SLC6A18 Closed in the default model.

1300. MAR04875
   orotate [cytosol] <=> orotate [extracellular]
   Evidence: PMID 7419607

1301. Orotate Transporter (MAR11315)
   H+ [extracellular] + orotate [extracellular] => H+ [cytosol] + orotate [cytosol]
   Evidence: PMID 21749716 Closed in the default model.

1302. MAR09617
   chloride [extracellular] + Na+ [extracellular] + proline [extracellular] => chloride [cytosol] + Na+ [cytosol] + proline [cytosol]
   Genes: SLC6A7 Closed in the default model.

1303. Transport of L-Proline by the Apical Imino Amino Acid Transporters (MAR07194)
   chloride [extracellular] + 2 Na+ [extracellular] + proline [extracellular] => chloride [cytosol] + 2 Na+ [cytosol] + proline [cytosol]
   Genes: CLTRN and SLC6A20
   Evidence: PMID 19657969, 15632147, 18195088, 18400692 Closed in the default model.

1304. MAR04982
   sarcosine [cytosol] <=> sarcosine [extracellular]
   Evidence: PMID 11004451, 4684694, 5096515, 7388024

1305. MAR08731
   sarcosine [cytosol] <=> sarcosine [mitochondria]

1306. MAR03850
   sarcosine [cytosol] => sarcosine [peroxisome] Closed in the default model.

1307. MAR09606
   glycine [extracellular] + H+ [cytosol] + Na+ [extracellular] => glycine [cytosol] + H+ [extracellular] + Na+ [cytosol]
   Genes: SLC38A5

1308. MAR09616
   chloride [extracellular] + glycine [extracellular] + Na+ [extracellular] => chloride [cytosol] + glycine [cytosol] + Na+ [cytosol]
   Genes: SLC6A5 or SLC6A9 Closed in the default model.

1309. MAR05951
   ornithine [extracellular] + valine [cytosol] => ornithine [cytosol] + valine [extracellular]
   Genes: SLC7A9 and SLC7A6 and SLC3A1
   Evidence: PMID 14770309, 14770310

1310. MAR05529
   tryptophan [cytosol] + valine [extracellular] => tryptophan [extracellular] + valine [cytosol]
   Genes: SLC7A5 or ABCA1
   Evidence: PMID 14770309, 14770310 Closed in the default model.

1311. MAR05317
   Na+ [extracellular] + tryptophan [extracellular] => Na+ [cytosol] + tryptophan [cytosol]
   Genes: SLC6A19 or SLC6A14 Closed in the default model.

1312. MAR05080
   tryptophan [cytosol] => tryptophan [extracellular]
   Genes: (SLC7A8 and SLC3A2) or SLC7A2 or SLC7A5 or SLC16A10 or SLC36A1 or SLC7A1 or SLC43A1 or SLC7A7 or SLC7A3 or SLC43A2
   Evidence: PMID 12930836, 16288981, 911815, 10049700, 10574970, 11389679, 11557028, 11564694, 12824232, 14574404 Closed in the default model.

1313. MAR05524
   tryptophan [cytosol] + tyrosine [extracellular] <=> tryptophan [extracellular] + tyrosine [cytosol]
   Genes: SLC7A5
   Evidence: PMID 14770309, 14770310

1314. MAR05530
   threonine [cytosol] + tryptophan [extracellular] => threonine [extracellular] + tryptophan [cytosol]
   Genes: SLC7A5 or ABCA1
   Evidence: PMID 14770309, 14770310 Closed in the default model.

1315. MAR05326
   Na+ [extracellular] + threonine [extracellular] => Na+ [cytosol] + threonine [cytosol]
   Genes: SLC6A15 or SLC38A1 or SLC38A2 or SLC38A4 or SLC6A14
   Evidence: PMID 12845534, 10823827, 11452978, 15632147 Closed in the default model.

1316. MAR05547
   threonine [cytosol] + tyrosine [extracellular] => threonine [extracellular] + tyrosine [cytosol]
   Genes: SLC7A5 or SLC4A5
   Evidence: PMID 14770309, 14770310 Closed in the default model.

1317. MAR05572
   threonine [cytosol] + valine [extracellular] <=> threonine [extracellular] + valine [cytosol]
   Genes: SLC7A5
   Evidence: PMID 14770309, 14770310

1318. MAR05785
   Na+ [extracellular] + serine [cytosol] + threonine [extracellular] => Na+ [cytosol] + serine [extracellular] + threonine [cytosol]
   Genes: SLC7A6 or SLC1A5 or SLC1A4
   Evidence: PMID 14770309, 14770310

1319. MAR05643
   Na+ [extracellular] + serine [extracellular] + valine [cytosol] => Na+ [cytosol] + serine [cytosol] + valine [extracellular]
   Genes: SLC7A6 or SLC7A5
   Evidence: PMID 14770309, 14770310

1320. MAR05770
   Na+ [extracellular] + serine [cytosol] + valine [extracellular] => Na+ [cytosol] + serine [extracellular] + valine [cytosol]
   Genes: SLC7A6
   Evidence: PMID 14770309, 14770310

1321. MAR05644
   Na+ [extracellular] + serine [extracellular] + threonine [cytosol] => Na+ [cytosol] + serine [cytosol] + threonine [extracellular]
   Genes: SLC7A6 or SLC1A5 or SLC1A4
   Evidence: PMID 14770309, 14770310

1322. MAR08687
   cystine [extracellular] + serine [cytosol] => cystine [cytosol] + serine [extracellular]
   Genes: SLC7A9 and SLC7A6 and SLC3A1

1323. MAR06374
   H+ [extracellular] + serine [extracellular] => H+ [cytosol] + serine [cytosol]
   Genes: SLC36A1 or SLC36A4 or SLC36A3 or SLC36A2
   Evidence: PMID 12748860 Closed in the default model.

1324. MAR05114
   serine [cytosol] => serine [mitochondria]
   Genes: SFXN1 or SFXN3
   Evidence: PMID 30442778

1325. MAR04468
   serine [cytosol] => serine [peroxisome] Closed in the default model.

1326. MAR06375
   Na+ [extracellular] + serine [extracellular] => Na+ [cytosol] + serine [cytosol]
   Genes: SLC6A15 or SLC38A1 or SLC38A2 or SLC38A4 or SLC6A19 or SLC6A14
   Evidence: PMID 12845534, 10823827, 11452978, 15632147 Closed in the default model.

1327. MAR06381
   H+ [cytosol] + Na+ [extracellular] + serine [extracellular] => H+ [extracellular] + Na+ [cytosol] + serine [cytosol]
   Genes: SLC38A5 or SLC38A1 or SLC38A2 or SLC38A4 or SLC6A14
   Evidence: PMID 12845534 Closed in the default model.

1328. MAR08735
   H+ [cytosol] + 2 Na+ [extracellular] + serine [extracellular] => H+ [extracellular] + 2 Na+ [cytosol] + serine [cytosol]
   Genes: SLC38A5

1329. MAR09600
   chloride [extracellular] + 2 Na+ [extracellular] + serine [extracellular] => chloride [cytosol] + 2 Na+ [cytosol] + serine [cytosol]
   Genes: SLC6A9 or SLC6A14 Closed in the default model.

1330. Serine Transport by B0At3 (MAR09904)
   chloride [extracellular] + Na+ [extracellular] + serine [extracellular] => chloride [cytosol] + Na+ [cytosol] + serine [cytosol]
   Genes: CLTRN and SLC6A18 Closed in the default model.

1331. MAR05787
   Na+ [extracellular] + threonine [extracellular] + tryptophan [cytosol] => Na+ [cytosol] + threonine [cytosol] + tryptophan [extracellular]
   Genes: SLC7A6
   Evidence: PMID 14770309, 14770310

1332. MAR05674
   Na+ [extracellular] + threonine [cytosol] + tryptophan [extracellular] => Na+ [cytosol] + threonine [extracellular] + tryptophan [cytosol]
   Genes: SLC7A6 or SLC7A5
   Evidence: PMID 14770309, 14770310

1333. MAR05788
   Na+ [extracellular] + phenylalanine [cytosol] + threonine [extracellular] => Na+ [cytosol] + phenylalanine [extracellular] + threonine [cytosol]
   Genes: SLC7A6
   Evidence: PMID 14770309, 14770310

1334. MAR05704
   Na+ [extracellular] + threonine [cytosol] + tyrosine [extracellular] => Na+ [cytosol] + threonine [extracellular] + tyrosine [cytosol]
   Genes: SLC7A6
   Evidence: PMID 14770309, 14770310

1335. MAR05789
   Na+ [extracellular] + threonine [extracellular] + tyrosine [cytosol] => Na+ [cytosol] + threonine [cytosol] + tyrosine [extracellular]
   Genes: SLC7A6
   Evidence: PMID 14770309, 14770310

1336. MAR05779
   Na+ [extracellular] + threonine [cytosol] + valine [extracellular] => Na+ [cytosol] + threonine [extracellular] + valine [cytosol]
   Genes: SLC7A6
   Evidence: PMID 14770309, 14770310

1337. MAR05794
   Na+ [extracellular] + threonine [extracellular] + valine [cytosol] => Na+ [cytosol] + threonine [cytosol] + valine [extracellular]
   Genes: SLC7A6
   Evidence: PMID 14770309, 14770310

1338. MAR05952
   ornithine [extracellular] + threonine [cytosol] => ornithine [cytosol] + threonine [extracellular]
   Genes: SLC7A9 and SLC7A6 and SLC3A1
   Evidence: PMID 14770309, 14770310

1339. Transport of L-Threonine by Atb0 Transporter (MAR07593)
   chloride [extracellular] + 2 Na+ [extracellular] + threonine [extracellular] => chloride [cytosol] + 2 Na+ [cytosol] + threonine [cytosol]
   Genes: SLC6A14
   Evidence: PMID 18195088 Closed in the default model.

1340. MAR05117
   threonine [cytosol] => threonine [mitochondria]
   Evidence: PMID 911815, 12930836, 16288981 Closed in the default model.

1341. MAR05546
   tyrosine [cytosol] + valine [extracellular] <=> tyrosine [extracellular] + valine [cytosol]
   Genes: SLC7A5
   Evidence: PMID 14770309, 14770310

1342. MAR05318
   Na+ [extracellular] + tyrosine [extracellular] => Na+ [cytosol] + tyrosine [cytosol]
   Genes: SLC6A19 or SLC6A14 Closed in the default model.

1343. MAR05074
   tyrosine [cytosol] => tyrosine [extracellular]
   Genes: (SLC7A8 and SLC3A2) or SLC7A2 or SLC7A5 or SLC16A10 or SLC36A1 or SLC7A1 or SLC43A1 or SLC7A7 or SLC7A3 or SLC43A2
   Evidence: PMID 12930836, 16288981, 911815, 10049700, 10574970, 11389679, 11557028, 11564694, 12824232, 14574404 Closed in the default model.

1344. MAR05697
   Na+ [extracellular] + tryptophan [cytosol] + tyrosine [extracellular] => Na+ [cytosol] + tryptophan [extracellular] + tyrosine [cytosol]
   Genes: SLC7A6
   Evidence: PMID 14770309, 14770310

1345. MAR05668
   Na+ [extracellular] + tryptophan [extracellular] + tyrosine [cytosol] => Na+ [cytosol] + tryptophan [cytosol] + tyrosine [extracellular]
   Genes: SLC7A6 or SLC7A5
   Evidence: PMID 14770309, 14770310

1346. MAR05772
   Na+ [extracellular] + tryptophan [cytosol] + valine [extracellular] => Na+ [cytosol] + tryptophan [extracellular] + valine [cytosol]
   Genes: SLC7A6
   Evidence: PMID 14770309, 14770310

1347. MAR05673
   Na+ [extracellular] + tryptophan [extracellular] + valine [cytosol] => Na+ [cytosol] + tryptophan [cytosol] + valine [extracellular]
   Genes: SLC7A6 or SLC7A5
   Evidence: PMID 14770309, 14770310

1348. Transport of 3-Hydroxy-L-Kynurenine (MAR09736)
   tryptophan [cytosol] + 3-hydroxy-L-kynurenine [extracellular] <=> 3-hydroxy-L-kynurenine [cytosol] + tryptophan [extracellular]
   Genes: SLC7A5

1349. Transport of L-Tryptophan by Atb0 Transporter (MAR07595)
   chloride [extracellular] + 2 Na+ [extracellular] + tryptophan [extracellular] => chloride [cytosol] + 2 Na+ [cytosol] + tryptophan [cytosol]
   Genes: SLC6A14
   Evidence: PMID 18195088 Closed in the default model.

1350. Tyrptophan Transport by B0At3 (MAR09907)
   chloride [extracellular] + Na+ [extracellular] + tryptophan [extracellular] => chloride [cytosol] + Na+ [cytosol] + tryptophan [cytosol]
   Genes: CLTRN and SLC6A18 Closed in the default model.

1351. MAR05774
   Na+ [extracellular] + tyrosine [cytosol] + valine [extracellular] => Na+ [cytosol] + tyrosine [extracellular] + valine [cytosol]
   Genes: SLC7A6
   Evidence: PMID 14770309, 14770310

1352. MAR05703
   Na+ [extracellular] + tyrosine [extracellular] + valine [cytosol] => Na+ [cytosol] + tyrosine [cytosol] + valine [extracellular]
   Genes: SLC7A6
   Evidence: PMID 14770309, 14770310

1353. MAR05099
   tyrosine [cytosol] + H+ [inner mitochondria] => H+ [mitochondria] + tyrosine [mitochondria]
   Evidence: PMID 12930836, 16288981, 911815, 10049700, 10574970, 11389679, 11557028, 11564694, 12824232, 14574404 Closed in the default model.

1354. Vesicular Transport (MAR02299)
   tyrosine [cytosol] => tyrosine [mitochondria]
   Evidence: PMID 10049700, 10574970, 11389679, 11557028, 11564694, 12824232, 12930836, 14574404, 16288981, 911815 Closed in the default model.

1355. MAR09598
   chloride [extracellular] + 2 Na+ [extracellular] + valine [extracellular] => chloride [cytosol] + 2 Na+ [cytosol] + valine [cytosol]
   Genes: SLC6A9 or SLC6A14 Closed in the default model.

1356. MAR05118
   valine [cytosol] + H+ [inner mitochondria] => H+ [mitochondria] + valine [mitochondria] Closed in the default model.

1357. Valine Reversible Mitochondrial Transport (MAR01821)
   valine [cytosol] => valine [mitochondria]
   Evidence: PMID 11004451 Closed in the default model.

1358. Valine Transport by B0At3 (MAR09909)
   chloride [extracellular] + Na+ [extracellular] + valine [extracellular] => chloride [cytosol] + Na+ [cytosol] + valine [cytosol]
   Genes: CLTRN and SLC6A18 Closed in the default model.

1359. Transport of L-Tyrosine by Atb0 Transporter (MAR07657)
   chloride [extracellular] + 2 Na+ [extracellular] + tyrosine [extracellular] => chloride [cytosol] + 2 Na+ [cytosol] + tyrosine [cytosol]
   Genes: SLC6A14
   Evidence: PMID 18195088 Closed in the default model.

1360. Tyrosine Transport by B0At3 (MAR09908)
   chloride [extracellular] + Na+ [extracellular] + tyrosine [extracellular] => chloride [cytosol] + Na+ [cytosol] + tyrosine [cytosol]
   Genes: CLTRN and SLC6A18 Closed in the default model.

1361. Mitochondrial Carrier (Mc) Tcdb:2.A.29.19.1 (MAR02271)
   citrulline [cytosol] + ornithine [mitochondria] => citrulline [mitochondria] + ornithine [cytosol]
   Genes: SLC25A2
   Evidence: PMID 14770309, 14770310 Closed in the default model.

1362. Citrulline Mitochondrial Transport via Proton Antiport (MAR00124), EC 3.2.1.14
   citrulline [mitochondria] => citrulline [cytosol]
   Genes: SLC25A15 or SLC25A2
   Evidence: PMID 14598172 Closed in the default model.

1363. MAR06321
   H+ [cytosol] + lysine [mitochondria] => H+ [mitochondria] + lysine [cytosol]
   Genes: SLC25A15 or SLC25A2
   Evidence: PMID 14598172, 8132483 Closed in the default model.